One subsystem of AGORA2 Escherichia coli 10 0869, a genome-scale metabolic model of Escherichia coli 10 0869, version 2.01: 38 reactions and 65 genes.

reaction | equation | compartment | EC | gene rule | PMID
6-phospho-beta-glucosidase | H2O + Salicin 6-phosphate -> 2-(Hydroxymethyl)phenol + D-Glucose 6-phosphate | cytosol | 3.2.1.86 | WP_001301828.1 or WP_000110348.1 or WP_000078748.1 or BC20_RS07930 | -
alpha-D-Glucose 6-phosphate ketol-isomerase | D-Glucose 6-phosphate <-> beta-D-glucose 6-phosphate | cytosol | 5.3.1.9 | WP_000789986.1 or BC20_RS02345 | -
beta-D-Glucose 6-phosphate ketol-isomerase | beta-D-glucose 6-phosphate <-> D-Fructose 6-phosphate | cytosol | 5.3.1.9 | BC20_RS02345 or WP_000789986.1 | -
Phosphofructokinase | ATP + D-Fructose 6-phosphate -> ADP + D-Fructose 1,6-bisphosphate + H+ | cytosol | 2.7.1.11 | 1005467.3.2172_23.peg or 1005467.3.4702_22.peg | -
Fructose-Bisphosphate Aldolase | D-Fructose 1,6-bisphosphate <-> Dihydroxyacetone phosphate + Glyceraldehyde 3-phosphate | cytosol | 4.1.2.13 | 1005467.3.2679_4.peg or 1005467.3.3600_5.peg or 1005467.3.4182_5.peg | -
Triose-Phosphate Isomerase | Dihydroxyacetone phosphate <-> Glyceraldehyde 3-phosphate | cytosol | 5.3.1.1 | 1005467.3.4706_45.peg | -
Glyceraldehyde-3-Phosphate Dehydrogenase | Glyceraldehyde 3-phosphate + NAD+ + phosphate <-> 3-Phospho-D-glyceroyl phosphate + H+ + NADH | cytosol | 1.2.1.12, 1.2.1.59 | - | -
Acylphosphatase | 3-Phospho-D-glyceroyl phosphate + H2O -> 3-Phospho-D-glycerate + H+ + phosphate | cytosol | 3.6.1.7 | BC20_RS19710 | -
Phosphoglycerate Kinase | 3-Phospho-D-glycerate + ATP <-> 3-Phospho-D-glyceroyl phosphate + ADP | cytosol | 2.7.2.3 | 1005467.3.3601_30.peg | -
Diphosphoglyceromutase | 3-Phospho-D-glyceroyl phosphate <-> 2,3-bisphosphonato-D-glycerate(5-) + H+ | cytosol | 5.4.2.4 | BC20_RS12270 or BC20_RS12180 | -
Phosphoglycerate Mutase | D-Glycerate 2-phosphate <-> 3-Phospho-D-glycerate | cytosol | 5.4.2.1, 5.4.2.11, 5.4.2.12 | 1005467.3.4339_34.peg or 1005467.3.5204_33.peg or 1005467.3.744_33.peg | -
Fructose-Bisphosphatase | D-Fructose 1,6-bisphosphate + H2O -> D-Fructose 6-phosphate + phosphate | cytosol | 3.1.3.11 | 1005467.3.3610_10.peg or 1005467.3.4712_10.peg or 1005467.3.5050_8.peg | -
Glucose-6-Phosphate Isomerase | D-Glucose 6-phosphate <-> D-Fructose 6-phosphate | cytosol | 5.3.1.9 | 1005467.3.4816_27.peg | -
phosphoglucomutase | beta D-Glucose 1-phosphate <-> beta-D-glucose 6-phosphate | cytosol | 5.4.2.2 | (WP_000775783.1 or BC20_RS16240) or (BC20_RS16240 or WP_000775783.1) | -
Phosphoglucomutase | D-Glucose 1-phosphate <-> D-Glucose 6-phosphate | cytosol | 5.4.2.2, 5.4.2.5, 5.4.2.8 | (BC20_RS21220 or WP_001295675.1) or (BC20_RS16240 or WP_000775783.1) | -
Salicin 6 phosphate glucohydrolase | H2O + Salicin 6-phosphate -> 2-(Hydroxymethyl)phenol + beta-D-glucose 6-phosphate | cytosol | 3.2.1.86 | BC20_RS08875 or (WP_000078748.1 or BC20_RS07930 or WP_001301828.1 or WP_000110348.1) or (WP_000078748.1 or BC20_RS07930 or WP_001301828.1 or WP_000110348.1) | -
Arbutin 6-phosphate glucohydrolase | Arbutin 6-phosphate + H2O -> D-Glucose 6-phosphate + Hydroquinone | cytosol | 3.2.1.86 | BC20_RS07930 or WP_000078748.1 or WP_001301828.1 or WP_000110348.1 | -
Arbutin 6-phosphate glucohydrolase | Arbutin 6-phosphate + H2O -> beta-D-glucose 6-phosphate + Hydroquinone | cytosol | 3.2.1.86 | BC20_RS08875 or (BC20_RS07930 or WP_000078748.1 or WP_001301828.1 or WP_000110348.1) or (WP_001301828.1 or WP_000110348.1 or BC20_RS07930 or WP_000078748.1) | -
alpha-D-Hexose 1-phosphate 1,6-phosphomutase | alpha-D-Hexose 1-phosphate <-> alpha-D-Hexose 6-phosphate | cytosol | - | BC20_RS16240 or WP_000775783.1 | -
alcohol dehydrogenase (ethanol) | Ethanol + NAD+ <-> Acetaldehyde + H+ + NADH | cytosol | 1.1.1.1, 1.1.1.71 | (BC20_RS16660 or WP_000700830.1 or BC20_RS15695 or BC20_RS04640 or BC20_RS01135 or WP_000645202.1 or BC20_RS22895) or (BC20_RS04640 or BC20_RS01135 or WP_000645202.1 or BC20_RS22895 or WP_000700830.1 or BC20_RS15695 or BC20_RS16660) | -
Aldehyde Dehydrogenase (Acetaldehyde, NAD) | Acetaldehyde + H2O + NAD+ -> Acetate + 2 H+ + NADH | cytosol | 1.2.1.3, 1.2.1.5 | WP_000115947.1 or WP_000048659.1 or WP_001301920.1 or WP_001075665.1 or WP_000153502.1 | -
Acetyl Coenzyme A Synthetase | Acetate + ATP + CoA -> Acetyl-CoA + AMP + Diphosphate | cytosol | 6.2.1.1 | WP_000078217.1 or BC20_RS02065 | -
pyruvate dehydrogenase (dihydrolipoamide) reversible | S-Acetyldihydrolipoamide + CoA <-> Acetyl-CoA + dihydrolipoamide | cytosol | 2.3.1.12 | BC20_RS23930 | -
pyruvate dehydrogenase (dihydrolipoamide dehydrogenase) | dihydrolipoamide + NAD+ -> H+ + lipoamide + NADH | cytosol | 1.8.1.4 | BC20_RS23925 or BC20_RS23925 | -
aldehyde dehydrogenase D glyceraldehyde NAD | D-Glyceraldehyde + H2O + NAD+ -> D-glycerate + 2 H+ + NADH | cytosol | - | WP_001075665.1 or WP_000153502.1 or WP_001301920.1 or WP_000048659.1 or WP_000115947.1 | -
6-phospho-beta-glucosidase | 6-Phospho-beta-D-glucosyl-(1,4)-D-glucose + H2O -> D-Glucose 6-phosphate + D-glucose | cytosol | 3.2.1.86 | (WP_000078748.1 or BC20_RS07930 or WP_000110348.1 or WP_001301828.1) or (WP_000110348.1 or WP_001301828.1 or WP_000078748.1 or BC20_RS07930) | -
aldose 1-epimerase (glucose), reversible | beta D-glucose <-> D-glucose | cytosol | 5.1.3.3 | (BC20_RS20890 or WP_001167549.1) or BC20_RS20875 | -
Hexokinase (D-Glucose:ATP) | ATP + D-glucose -> ADP + D-Glucose 6-phosphate + H+ | cytosol | 2.7.1.1, 2.7.1.2 | WP_000170346.1 or BC20_RS10355 | -
Enolase | D-Glycerate 2-phosphate <-> H2O + Phosphoenolpyruvate | cytosol | 4.2.1.11 | 1005467.3.3428_3.peg | -
Pyruvate Kinase | ADP + H+ + Phosphoenolpyruvate -> ATP + Pyruvate | cytosol | 2.7.1.40 | 1005467.3.2123_36.peg or 1005467.3.2318_36.peg | -
L-Lactate Dehydrogenase | L-lactate + NAD+ <-> H+ + NADH + Pyruvate | cytosol | 1.1.1.27 | BC20_RS04560 or BC20_RS04560 | -
phosphoenolpyruvate synthase | ATP + H2O + Pyruvate -> AMP + 2 H+ + Phosphoenolpyruvate + phosphate | cytosol | 2.7.9.2 | WP_000069325.1 or BC20_RS14365 | -
fructose-1-phosphate kinase | ATP + D-Fructose 1-phosphate -> ADP + D-Fructose 1,6-bisphosphate + H+ | cytosol | 2.7.1.56 | ((WP_000091263.1 or BC20_RS11370) and unknown gene) or (WP_000053415.1 or BC20_RS20885) | -
Glucose-1-phosphatase, irreversible | D-Glucose 1-phosphate + H2O -> D-glucose + phosphate | cytosol | - | BC20_RS19190 | -
glucose-1-phosphate adenylyltransferase | ATP + D-Glucose 1-phosphate + H+ -> ADP alpha-D-glucoside(2-) + Diphosphate | cytosol | 2.7.7.27 | unknown gene and (BC20_RS05560 or WP_000253975.1) | -
ATPD-glucose 6-phosphotransferase | ATP + beta D-glucose -> ADP + beta-D-glucose 6-phosphate + H+ | cytosol | 2.7.1.1 | BC20_RS10355 or WP_000170346.1 | -
3-Phospho-D-erythronate hydro-lyase | 3-Phospho-D-erythronate <-> H2O + Phosphoenol-4-deoxy-3-tetrulosonate | cytosol | - | BC20_RS10935 or WP_001255621.1 | -
Phosphofructokinase | ATP + D-Tagatose 6-phosphate -> ADP + H+ + D-Tagatose 1,6-biphosphate | cytosol | 2.7.1.11 | (unknown gene and (WP_000091263.1 or BC20_RS11370)) or BC20_RS02910 or (WP_000053415.1 or BC20_RS20885) | -

Subsystem: Glycolysis/gluconeogenesis